AGORA2 Enterococcus faecium EnGen0312: Tyrosine metabolism
Organism: Enterococcus faecium EnGen0312
9 reactions and 24 genes.

- 3,4-Dihydroxymandelaldehyde + H+ + NADH <=> 3,4-Dihydroxyphenylethyleneglycol + NAD+ in the cytosol. 3, 4-Dihydroxyphenylethyleneglycol:NAD+ Oxidoreductase (EC 1.1.1.1), encoded by E6A31_RS02965 [WP_002287048.1] or E6A31_RS13330 [WP_002288131.1] or UKQ_RS09215 or WP_002303106.1 or UKQ_RS15855 or E6A31_RS07065 [WP_002321677.1] or E6A31_RS00955 [WP_002294206.1] or WP_002287572.1.
- L-dopa + H+ => CO2 + Dopamine in the cytosol. 3-Hydroxy-L-Tyrosine Carboxy-Lyase (EC 4.1.1.28), encoded by 1158652.3.1067.peg or 1158652.3.999.peg.
- Maleylpyruvate <=> 3-Fumarylpyruvate in the cytosol. 3-Maleylpyruvate cis-trans-isomerase, encoded by WP_002322470.1.
- NAD+ + Prephenate => 3-(4-hydroxyphenyl)pyruvate + CO2 + NADH in the cytosol. prephenate dehydrogenase (EC 1.3.1.12), encoded by 1158652.3.705_15.peg.
- 2 3-(4-hydroxyphenyl)pyruvate + O2 => 2 4-hydroxyphenylacetate + 2 CO2 in the cytosol. 4-Hydroxyphenylpyruvate:oxygen oxidoreductase (decarboxylating), encoded by spxB [WP_002288384.1] or UKQ_RS04165.
- 2-Oxoglutarate + L-tyrosine <=> 3-(4-hydroxyphenyl)pyruvate + L-glutamate in the cytosol. Tyrosine Transaminase (EC 2.6.1.1, 2.6.1.5, 2.6.1.57, 2.6.1.9), encoded by 1158652.3.1595_21.peg or 1158652.3.1748_21.peg or 1158652.3.2329_21.peg or 1158652.3.2403_18.peg or 1158652.3.2420_21.peg.
- NADP+ + Prephenate => 3-(4-hydroxyphenyl)pyruvate + CO2 + NADPH in the cytosol. PrephenateNADP+ oxidoreductase(decarboxylating) (EC 1.3.1.13), encoded by E6A31_RS07455 [WP_002289140.1] or UKQ_RS15110.
- ATP + H+ + Protein tyrosine <=> Protein Tyrosine Phosphate + ADP in the cytosol. ATP:[protein]-L-tyrosine O-phosphotransferase (receptor-type), encoded by E6A31_RS05515 [WP_002297125.1] or E6A31_RS11425 [WP_002294601.1] or E6A31_RS05510 [WP_002297127.1].
- H+ + L-tyrosine => CO2 + Tyramine in the cytosol. L-Tyrosine Carboxy-Lyase (EC 4.1.1.25, 4.1.1.28), encoded by 1158652.3.1067.peg or 1158652.3.999.peg.